SRR22360824_bin.17 (ParkinsonLab/Chicken_microbiome): Bifidobacterium shunt
Organism: an organism or community that the file does not name
20 reactions and 9 genes.

- ATP + Acetate ⇌ ADP + Acetylphosphate in the cytosol. ATP:acetate phosphotransferase (EC 2.7.2.1), encoded by k141_156743_2370_3554 or k141_156743_1170_2363.
- 2-Phospho-D-glycerate ⇌ H2O + Phosphoenolpyruvate in the cytosol. 2-phospho-D-glycerate hydro-lyase (phosphoenolpyruvate-forming) (EC 4.2.1.11), encoded by k141_57185_5995_7275.
- H+ + ADP + Phosphoenolpyruvate → ATP + Pyruvate in the cytosol. ATP:pyruvate 2-O-phosphotransferase (EC 2.7.1.40), encoded by k141_76664_1821_3212.
- NAD + L-Lactate ⇌ H+ + Pyruvate + NADH in the cytosol. (S)-Lactate:NAD+ oxidoreductase (EC 1.1.1.27), encoded by k141_132413_10685_11614.
- H+ + Phosphoenolpyruvate + GDP → Pyruvate + GTP in the cytosol. GTP:pyruvate 2-O-phosphotransferase (EC 2.7.1.40), encoded by k141_76664_1821_3212.
- H+ + Phosphoenolpyruvate + CDP → Pyruvate + CTP in the cytosol. CTP:pyruvate 2-O-phosphotransferase (EC 2.7.1.40), encoded by k141_76664_1821_3212.
- H+ + UDP + Phosphoenolpyruvate → Pyruvate + UTP in the cytosol. UTP:pyruvate 2-O-phosphotransferase (EC 2.7.1.40), encoded by k141_76664_1821_3212.
- H+ + Phosphoenolpyruvate + IDP → Pyruvate + ITP in the cytosol. ITP:pyruvate 2-O-phosphotransferase (EC 2.7.1.40), encoded by k141_76664_1821_3212.
- H+ + Phosphoenolpyruvate + dADP → Pyruvate + dATP in the cytosol. dATP:pyruvate 2-O-phosphotransferase (EC 2.7.1.40), encoded by k141_76664_1821_3212.
- H+ + Phosphoenolpyruvate + dGDP → Pyruvate + dGTP in the cytosol. dGTP:pyruvate 2-O-phosphotransferase (EC 2.7.1.40), encoded by k141_76664_1821_3212.
- H+ + Phosphoenolpyruvate + NDP → Pyruvate + NTP in the cytosol. NTP:pyruvate O2-phosphotransferase (EC 2.7.1.40), encoded by k141_76664_1821_3212.
- D-glucose-6-phosphate ⇌ D-fructose-6-phosphate in the cytosol. D-glucose-6-phosphate aldose-ketose-isomerase (EC 5.3.1.9), encoded by k141_134918_32106_30838.
- beta-D-Glucose 6-phosphate ⇌ D-fructose-6-phosphate in the cytosol. beta-D-Glucose 6-phosphate ketol-isomerase (EC 5.3.1.9), encoded by k141_134918_32106_30838.
- Phosphate + NAD + Glyceraldehyde3-phosphate ⇌ H+ + NADH + 1,3-Bisphospho-D-glycerate in the cytosol. D-Glyceraldehyde-3-phosphate:NAD+ oxidoreductase(phosphorylating) (EC 1.2.1.12), no gene assigned.
- ATP + 3-Phosphoglycerate ⇌ ADP + 1,3-Bisphospho-D-glycerate in the cytosol. ATP:3-phospho-D-glycerate 1-phosphotransferase (EC 2.7.2.3), encoded by k141_57185_537_1721.
- 2-Phospho-D-glycerate ⇌ 3-Phosphoglycerate in the cytosol. 2-Phospho-D-glycerate 2,3-phosphomutase (EC 5.4.2.12), encoded by k141_57185_3724_5238 or k141_631_6188_5496.
- D-glucose-6-phosphate ⇌ beta-D-Glucose 6-phosphate in the cytosol. alpha-D-Glucose 6-phosphate ketol-isomerase (EC 5.3.1.9), encoded by k141_134918_32106_30838.
- NAD + 3-Mercaptolactate ⇌ H+ + NADH + Mercaptopyruvate in the cytosol. 3-Mercaptolactate:NAD+ oxidoreductase (EC 1.1.1.27), encoded by k141_132413_10685_11614.
- 3-Phospho-D-erythronate ⇌ H2O + Phosphoenol-4-deoxy-3-tetrulosonate in the cytosol. 3-Phospho-D-erythronate hydro-lyase (EC 4.2.1.11), encoded by k141_57185_5995_7275.
- 6-O-phosphonato-alpha-D-glucopyranose ⇌ 6-O-phosphonato-beta-D-fructofuranose in the cytosol. alpha-D-Glucose 6-phosphate ketol-isomerase (EC 5.3.1.9), encoded by k141_134918_32106_30838.